One subsystem of SGB_021 (petemeng/metagenomics-best-practices), a genome-scale metabolic model of an organism or community that the file does not name: 37 reactions.

1. ATP:D-glucose 6-phosphotransferase, EC 2.7.1.1, 2.7.1.2
   D-Glucose + ATP → H+ + ADP + D-glucose-6-phosphate  (cytosol)

2. ITP:D-glucose 6-phosphotransferase, EC 2.7.1.1, 2.7.1.2
   D-Glucose + ITP → H+ + D-glucose-6-phosphate + IDP  (cytosol)

3. ATP:D-fructose 6-phosphotransferase, EC 2.7.1.1, 2.7.1.2
   ATP + D-Fructose → H+ + ADP + D-fructose-6-phosphate  (cytosol)

4. ITP:D-fructose 6-phosphotransferase, EC 2.7.1.1, 2.7.1.2
   D-Fructose + ITP → H+ + IDP + D-fructose-6-phosphate  (cytosol)

5. dATP:D-glucose 6-phosphotransferase, EC 2.7.1.1, 2.7.1.2
   D-Glucose + dATP → H+ + D-glucose-6-phosphate + dADP  (cytosol)

6. dATP:D-fructose 6-phosphotransferase, EC 2.7.1.1, 2.7.1.2
   D-Fructose + dATP → H+ + D-fructose-6-phosphate + dADP  (cytosol)

7. ATP:D-mannose 6-phosphotransferase, EC 2.7.1.1, 2.7.1.2
   ATP + D-Mannose → H+ + ADP + D-mannose-6-phosphate  (cytosol)

8. ITP:D-mannose 6-phosphotransferase, EC 2.7.1.1, 2.7.1.2
   ITP + D-Mannose → H+ + IDP + D-mannose-6-phosphate  (cytosol)

9. dATP:D-mannose 6-phosphotransferase, EC 2.7.1.1, 2.7.1.2
   dATP + D-Mannose → H+ + dADP + D-mannose-6-phosphate  (cytosol)

10. ATP:beta-D-glucose 6-phosphotransferase, EC 2.7.1.1, 2.7.1.2
   ATP + beta-D-Glucose → H+ + ADP + beta-D-Glucose 6-phosphate  (cytosol)

11. ATP:D-glucosamine 6-phosphotransferase, EC 2.7.1.1, 2.7.1.2
   ATP + GLUM → H+ + ADP + D-Glucosamine phosphate  (cytosol)

12. ITP:D-glucosamine 6-phosphotransferase, EC 2.7.1.1, 2.7.1.2
   ITP + GLUM → H+ + IDP + D-Glucosamine phosphate  (cytosol)

13. dATP:D-glucosamine 6-phosphotransferase, EC 2.7.1.1, 2.7.1.2
   dATP + GLUM → H+ + D-Glucosamine phosphate + dADP  (cytosol)

14. ATP:D-hexose 6-phosphotransferase, EC 2.7.1.1, 2.7.1.2
   ATP + D-Hexose → ADP + D-Hexose 6-phosphate  (cytosol)

15. ITP:D-hexose 6-phosphotransferase, EC 2.7.1.1, 2.7.1.2
   ITP + D-Hexose → IDP + D-Hexose 6-phosphate  (cytosol)

16. dATP:D-hexose 6-phosphotransferase, EC 2.7.1.1, 2.7.1.2
   dATP + D-Hexose → dADP + D-Hexose 6-phosphate  (cytosol)

17. ATP:D-hexose 6-phosphotransferase, EC 2.7.1.1, 2.7.1.2
   ATP + Sorbitol → H+ + ADP + Sorbitol 6-phosphate  (cytosol)

18. ITP:D-hexose 6-phosphotransferase, EC 2.7.1.1, 2.7.1.2
   ITP + Sorbitol → H+ + IDP + Sorbitol 6-phosphate  (cytosol)

19. dATP:D-hexose 6-phosphotransferase, EC 2.7.1.1, 2.7.1.2
   Sorbitol + dATP → H+ + dADP + Sorbitol 6-phosphate  (cytosol)

20. ITP:D-glucose 6-phosphotransferase, EC 2.7.1.1, 2.7.1.2
   ITP + ALPHA-D-GLUCOSE → H+ + IDP + 6-O-phosphonato-alpha-D-glucopyranose  (cytosol)

21. ITP:D-glucose 6-phosphotransferase, EC 2.7.1.1, 2.7.1.2
   ITP + beta-D-Glucose → H+ + IDP + beta-D-Glucose 6-phosphate  (cytosol)

22. ATP:D-fructose 6-phosphotransferase, EC 2.7.1.1, 2.7.1.2
   ATP + D-Fructose → H+ + ADP + 6-O-phosphonato-beta-D-fructofuranose  (cytosol)

23. ITP:D-fructose 6-phosphotransferase, EC 2.7.1.1, 2.7.1.2
   D-Fructose + ITP → H+ + IDP + 6-O-phosphonato-beta-D-fructofuranose  (cytosol)

24. dATP:D-glucose 6-phosphotransferase, EC 2.7.1.1, 2.7.1.2
   dATP + ALPHA-D-GLUCOSE → H+ + dADP + 6-O-phosphonato-alpha-D-glucopyranose  (cytosol)

25. dATP:D-glucose 6-phosphotransferase, EC 2.7.1.1, 2.7.1.2
   dATP + beta-D-Glucose → H+ + dADP + beta-D-Glucose 6-phosphate  (cytosol)

26. dATP:D-fructose 6-phosphotransferase, EC 2.7.1.1, 2.7.1.2
   D-Fructose + dATP → H+ + dADP + 6-O-phosphonato-beta-D-fructofuranose  (cytosol)

27. ATP:D-mannose 6-phosphotransferase, EC 2.7.1.1, 2.7.1.2
   ATP + ALPHA-D-MANNOSE → H+ + ADP + D-mannose-6-phosphate  (cytosol)

28. ATP:D-mannose 6-phosphotransferase, EC 2.7.1.1, 2.7.1.2
   ATP + beta-D-Mannose → H+ + ADP + D-mannose-6-phosphate  (cytosol)

29. ITP:D-mannose 6-phosphotransferase, EC 2.7.1.1, 2.7.1.2
   ITP + ALPHA-D-MANNOSE → H+ + IDP + D-mannose-6-phosphate  (cytosol)

30. ITP:D-mannose 6-phosphotransferase, EC 2.7.1.1, 2.7.1.2
   ITP + beta-D-Mannose → H+ + IDP + D-mannose-6-phosphate  (cytosol)

31. dATP:D-mannose 6-phosphotransferase, EC 2.7.1.1, 2.7.1.2
   dATP + ALPHA-D-MANNOSE → H+ + dADP + D-mannose-6-phosphate  (cytosol)

32. dATP:D-mannose 6-phosphotransferase, EC 2.7.1.1, 2.7.1.2
   dATP + beta-D-Mannose → H+ + dADP + D-mannose-6-phosphate  (cytosol)

33. ATP:alpha-D-glucose 6-phosphotransferase, EC 2.7.1.1, 2.7.1.2
   ATP + ALPHA-D-GLUCOSE → H+ + ADP + 6-O-phosphonato-alpha-D-glucopyranose  (cytosol)

34. ATP:D-glucosamine 6-phosphotransferase, EC 2.7.1.1, 2.7.1.2
   ATP + beta-D-Glucosamine → H+ + ADP + D-Glucosamine phosphate  (cytosol)

35. ITP:D-glucosamine 6-phosphotransferase, EC 2.7.1.1, 2.7.1.2
   ITP + beta-D-Glucosamine → H+ + IDP + D-Glucosamine phosphate  (cytosol)

36. dATP:D-glucosamine 6-phosphotransferase, EC 2.7.1.1, 2.7.1.2
   dATP + beta-D-Glucosamine → H+ + D-Glucosamine phosphate + dADP  (cytosol)

37. ATP:D-fructose 6-phosphotransferase, EC 2.7.1.1, 2.7.1.2
   ATP + FRUCTOSE → H+ + ADP + 6-O-phosphonato-beta-D-fructofuranose  (cytosol)

Subsystem: trehalose degradation II (cytosolic)